One subsystem of Path2Models BMID000000142497, a genome-scale metabolic model of Candidatus Portiera aleyrodidarum BT-QVLC: 3 reactions and 1 gene.
The model assigns no subsystems; reactions are grouped by the KEGG pathway of their KEGG reaction, so a group may be only a fragment of its pathway. Arrows are two-way because the pipeline did not curate directions.

1. L-tyrosine:2-oxoglutarate aminotransferase, EC 2.6.1.1, 2.6.1.5, 2.6.1.57, 2.6.1.9
   2-oxoglutarate + L-tyrosine zwitterion ⇌ 3-(4-hydroxyphenyl)pyruvate + L-glutamate  (intracellular)
   Genes: PAQ_272
   KEGG R00734

2. L-Tyrosine:oxygen oxidoreductase (deaminating), EC 1.4.3.2
   H(+) + H2O + dioxygen + L-tyrosine zwitterion ⇌ H(+) + NH4(+) + 3-(4-hydroxyphenyl)pyruvate + hydrogen peroxide  (intracellular)
   Genes: PAQ_272
   KEGG R00729

3. L-tyrosine:pyruvate aminotransferase, EC 2.6.1.58
   pyruvate + L-tyrosine zwitterion ⇌ 3-(4-hydroxyphenyl)pyruvate + L-alanine zwitterion  (intracellular)
   Genes: PAQ_272
   KEGG R09254

Subsystem: Tyrosine metabolism